One subsystem of KBase model GCF_001941825.1, a genome-scale metabolic model of Massilia putida: 6 reactions and 17 genes.
The model file names no subsystems; reactions are grouped by the subsystem or pathway that their identifiers have in BiGG, VMH, KEGG or MetaCyc, so a group may be only a fragment of its pathway.

reaction | equation | compartment | EC | gene rule | PMID
dTTP:alpha-D-glucose-1-phosphate thymidylyltransferase | Glucose-1-phosphate + TTP ⇌ PPi + dTDPglucose | cytosol | 2.7.7.24 | BVG12_RS14040 and BVG12_RS17660 | -
dTDPglucose 4,6-hydro-lyase | dTDPglucose → H2O + dTDP-4-oxo-6-deoxy-D-glucose | cytosol | 4.2.1.46 | BVG12_RS14050 and BVG12_RS20580 | -
dTDP-4-dehydro-6-deoxy-D-glucose 3,5-epimerase | dTDP-4-oxo-6-deoxy-D-glucose ⇌ dTDP-4-oxo-L-rhamnose | cytosol | 5.1.3.13 | BVG12_RS14035 | -
dTDP-6-deoxy-L-mannose:NADP+ 4-oxidoreductase | NADP + dTDP-rhamnose ⇌ NADPH + H+ + dTDP-4-oxo-L-rhamnose | cytosol | 1.1.1.133 | BVG12_RS14045 and BVG12_RS04195 and BVG12_RS15380 and BVG12_RS31515 and BVG12_RS04210 and BVG12_RS27105 | -
1D-myo-Inositol 3-phosphate phosphohydrolase | H2O + Inositol 3-phosphate → Phosphate + L-Inositol | cytosol | 3.1.3.25 | BVG12_RS29340 | -
ATP:D-glucose 6-phosphotransferase | ATP + D-Glucose ⇌ ADP + H+ + D-glucose-6-phosphate | cytosol | 2.7.1.1, 2.7.1.2 | BVG12_RS14950 and BVG12_RS25920 and BVG12_RS31715 and BVG12_RS05160 and BVG12_RS14915 | -

Subsystem: Streptomycin biosynthesis